SRR9220221.asm1 (Gibbons-Lab/2021_microbiome_course_data): Transport (part 1 of 2)
Organism: an organism or community that the file does not name
221 reactions and 260 genes.
The model file names no subsystems; reactions are grouped by the subsystem or pathway that their identifiers have in BiGG, VMH, KEGG or MetaCyc, so a group may be only a fragment of its pathway.

1. 2  hydroxymethyl phenol transport inout via proton symport (2HXMPt6)
   2 Hydroxymethyl phenol [extracellular space] + H+ [extracellular space] ⇌ 2 Hydroxymethyl phenol [cytosol] + H+ [cytosol]

2. 4-hydroxy-L-threonine transport (4HTHRtex)
   4-Hydroxy-L-threonine [extracellular space] ⇌ 4-Hydroxy-L-threonine [periplasm]
   Genes: k141_109_25 or k141_11_21 or k141_211_20 or k141_229_1

3. N-Acetyl-D-glucosamine transport via PEP:Pyr PTS (ACGApts)
   N-Acetyl-D-glucosamine [extracellular space] + Phosphoenolpyruvate [cytosol] → N-Acetyl-D-glucosamine 6-phosphate [cytosol] + Pyruvate [cytosol]
   Genes: k141_279_14 or k141_48_21 or (k141_232_33 and k141_279_14) or (k141_208_44 and k141_232_33 and k141_279_14)

4. Galactose transport via PTS (GALpts)
   D-Galactose [extracellular space] + Phosphoenolpyruvate [cytosol] ⇌ D-Galactose 6-phosphate [cytosol] + Pyruvate [cytosol]
   Genes: k141_103_44 and k141_111_27 and k141_279_14

5. Lactose transport via PEP:Pyr PTS (LACpts)
   Lactose [extracellular space] + Phosphoenolpyruvate [cytosol] ⇌ Lactose-6-phosphate [cytosol] + Pyruvate [cytosol]
   Genes: k141_103_44 and k141_111_27

6. Adenosine transport in via proton symport (ADNt2)
   Adenosine [extracellular space] + H+ [extracellular space] → Adenosine [cytosol] + H+ [cytosol]
   Genes: k141_170_26

7. Dipeptide transport via ABC system ala-gln (ALAGLNtr)
   Ala-Gln [extracellular space] + ATP [cytosol] + H2O [cytosol] → ADP [cytosol] + Ala-Gln [cytosol] + H+ [cytosol] + Phosphate [cytosol]
   Genes: k141_217_62

8. Dipeptide transport via ABC system ala-gly (ALAGLYtr)
   L-alanylglycine [extracellular space] + ATP [cytosol] + H2O [cytosol] → ADP [cytosol] + L-alanylglycine [cytosol] + H+ [cytosol] + Phosphate [cytosol]
   Genes: k141_217_62

9. Dipeptide transport via ABC system ala-his (ALAHIStr)
   Ala-His [extracellular space] + ATP [cytosol] + H2O [cytosol] → ADP [cytosol] + Ala-His [cytosol] + H+ [cytosol] + Phosphate [cytosol]
   Genes: k141_217_62

10. Dipeptide transport via ABC system ala-leu (ALALEUt)
   Ala-Leu [extracellular space] + ATP [cytosol] + H2O [cytosol] → ADP [cytosol] + Ala-Leu [cytosol] + H+ [cytosol] + Phosphate [cytosol]
   Genes: k141_217_62

11. Dipeptide transport via ABC system ala-thr (ALATHRtr)
   Ala-L-Thr-L [extracellular space] + ATP [cytosol] + H2O [cytosol] → ADP [cytosol] + Ala-L-Thr-L [cytosol] + H+ [cytosol] + Phosphate [cytosol]
   Genes: k141_217_62

12. L-alanine transport via ABC system (ALAabc)
   L-Alanine [extracellular space] + ATP [cytosol] + H2O [cytosol] → ADP [cytosol] + L-Alanine [cytosol] + H+ [cytosol] + Phosphate [cytosol]
   Genes: k141_208_177 or k141_230_73 or k141_237_97 or k141_237_98 or (k141_145_113 and k141_145_114 and k141_145_115 and k141_145_116)

13. Arbutin transport via PEPPyr PTS (ARBTpts)
   Arbutin [extracellular space] + Phosphoenolpyruvate [cytosol] → Arbutin 6-phosphate [cytosol] + Pyruvate [cytosol]
   Genes: k141_279_14 or (k141_279_14 and k141_48_21)

14. L-arabinose transport via proton symport (ARBt2r)
   L-Arabinose [extracellular space] + H+ [extracellular space] → L-Arabinose [cytosol] + H+ [cytosol]
   Genes: k141_131_2 or k141_231_32

15. L-ascorbate transport via PEP:Pyr PTS (ASCBpts)
   L-Ascorbate [extracellular space] + Phosphoenolpyruvate [cytosol] → L-ascorbate-6-phosphate [cytosol] + Pyruvate [cytosol]
   Genes: k141_17_11 and k141_279_14

16. L asparagine reversible transport via proton symport (ASNt2r)
   L-Asparagine [extracellular space] + H+ [extracellular space] → L-Asparagine [cytosol] + H+ [cytosol]
   Genes: k141_184_24 or k141_213_4 or k141_81_76

17. Arsenite transport via diffusion (extracellular to cytoplasm) (ASO3tex_1)
   Arsenite [cytosol] ⇌ Arsenite [extracellular space]
   Genes: k141_145_178

18. Arsenate transporter (ASO4t)
   Arsenate [cytosol] → Arsenate [extracellular space]
   Genes: k141_145_178

19. L-aspartate transport via ABC system (ASPabc), EC 3.6.3.21
   L-Aspartate [extracellular space] + ATP [cytosol] + H2O [cytosol] → ADP [cytosol] + L-Aspartate [cytosol] + H+ [cytosol] + Phosphate [cytosol]
   Genes: k141_208_177 or k141_230_73 or k141_237_97 or k141_237_98 or (k141_237_97 and k141_237_98) or (k141_232_16 and k141_232_17 and k141_232_18)

20. L aspartate reversible transport via proton symport (ASPt2r)
   L-Aspartate [extracellular space] + H+ [extracellular space] → L-Aspartate [cytosol] + H+ [cytosol]
   Genes: k141_158_12 or k141_184_24 or k141_213_4 or k141_81_12 or k141_81_76

21. Beta Alanine transport in via proton symport (BALAt2r)
   Beta-Alanine [extracellular space] + H+ [extracellular space] → Beta-Alanine [cytosol] + H+ [cytosol]
   Genes: k141_53_6

22. Butanesulfonate transport via ABC system (BUTSabc)
   ATP [cytosol] + Butanesulfonate [extracellular space] + H2O [cytosol] → ADP [cytosol] + Butanesulfonate [cytosol] + H+ [cytosol] + Phosphate [cytosol]
   Genes: k141_11_26 and k141_214_21

23. Calcium efflux  via ABC system (CA2abc1), EC 3.6.3.8
   ATP [cytosol] + Calcium [cytosol] + H2O [cytosol] → ADP [cytosol] + Calcium [extracellular space] + H+ [cytosol] + Phosphate [cytosol]
   Genes: k141_199_9

24. Calcium transport inout via proton antiporter (CAt4)
   Calcium [cytosol] + H+ [extracellular space] → Calcium [extracellular space] + H+ [cytosol]
   Genes: k141_41_20

25. Cytochrome c peroxidase (CCPpp)
   2 Ferrocytochrome c C42H53FeN8O6S2 [cytosol] + Hydrogen peroxide [periplasm] → 2 Ferricytochrome c C42H52FeN8O6S2 [cytosol] + 2 H2O [periplasm]
   Genes: k141_99_2

26. Cadmium transport out via ABC system (CD2abc1), EC 3.6.3.3, 3.6.3.46
   ATP [cytosol] + Cadmium [cytosol] + H2O [cytosol] → ADP [cytosol] + Cadmium [extracellular space] + H+ [cytosol] + Phosphate [cytosol]
   Genes: k141_145_128 or k141_219_33

27. Cellobiose transport via ATP transporter (CELLBabc)
   ATP [cytosol] + Cellobiose [extracellular space] + H2O [cytosol] → ADP [cytosol] + Cellobiose [cytosol] + H+ [cytosol] + Phosphate [cytosol]
   Genes: k141_10_43 and k141_234_44

28. Choline sulfate transport in via ABC system (CHOLSabc_1)
   ATP [cytosol] + Choline sulfate [extracellular space] + H2O [cytosol] → ADP [cytosol] + Choline sulfate [cytosol] + H+ [cytosol] + Phosphate [cytosol]
   Genes: k141_45_13 and k141_45_14

29. L-carnitine transport via ABC system (CRNabc)
   ATP [cytosol] + L-Carnitine [extracellular space] + H2O [cytosol] → ADP [cytosol] + L-Carnitine [cytosol] + H+ [cytosol] + Phosphate [cytosol]
   Genes: k141_45_14 or (k141_45_13 and k141_45_14)

30. Crotonobetaine transport in via ABC system (CTBTabc)
   ATP [cytosol] + Crotonobetaine [extracellular space] + H2O [cytosol] → ADP [cytosol] + Crotonobetaine [cytosol] + H+ [cytosol] + Phosphate [cytosol]
   Genes: k141_45_14 or (k141_45_13 and k141_45_14)

31. L-cysteine transport via ABC system (CYSabc), EC 3.6.3.21
   ATP [cytosol] + L-Cysteine [extracellular space] + H2O [cytosol] → ADP [cytosol] + L-Cysteine [cytosol] + H+ [cytosol] + Phosphate [cytosol]
   Genes: k141_208_177 or k141_230_73 or k141_237_97 or k141_237_98 or (k141_109_121 and k141_237_98)

32. Cytidine transport in via proton symport (CYTDt2)
   Cytidine [extracellular space] + H+ [extracellular space] → Cytidine [cytosol] + H+ [cytosol]
   Genes: k141_116_18 or k141_170_26 or k141_184_29

33. Major Facilitator(MFS) TCDB:2.A.1.14.6 (Clt)
   Chloride [extracellular space] ⇌ Chloride [cytosol]
   Genes: k141_128_20

34. D-alanine transport via proton symport (DALAt2r)
   D-Alanine [extracellular space] + H+ [extracellular space] → D-Alanine [cytosol] + H+ [cytosol]
   Genes: k141_130_3 or k141_15_12 or k141_65_31

35. Dodecanoate transport via proton symport (DDCAt2pp)
   Dodecanoate (n-C12:0) [periplasm] + H+ [periplasm] → Dodecanoate (n-C12:0) [cytosol] + H+ [cytosol]
   Genes: k141_169_3

36. Dihydroxyacetone transport via facilitated diffusion (DHAt)
   Dihydroxyacetone [extracellular space] ⇌ Dihydroxyacetone [cytosol]
   Genes: k141_6_29

37. Dipeptide transport via ABC system  ala asp (DIPEPabc1)
   Ala L asp L [extracellular space] + ATP [cytosol] + H2O [cytosol] → ADP [cytosol] + Ala L asp L [cytosol] + H+ [cytosol] + Phosphate [cytosol]
   Genes: k141_217_62 or (k141_10_40 and k141_10_41 and k141_10_42 and k141_234_73)

38. Dipeptide transport via ABC system  gly glu (DIPEPabc10)
   ATP [cytosol] + Gly glu L [extracellular space] + H2O [cytosol] → ADP [cytosol] + Gly glu L [cytosol] + H+ [cytosol] + Phosphate [cytosol]
   Genes: k141_217_62 or (k141_10_40 and k141_10_41 and k141_10_42 and k141_234_73)

39. Dipeptide transport via ABC system  met ala (DIPEPabc12)
   ATP [cytosol] + H2O [cytosol] + Met L ala L C8H16N2O3S [extracellular space] → ADP [cytosol] + H+ [cytosol] + Met L ala L C8H16N2O3S [cytosol] + Phosphate [cytosol]
   Genes: k141_217_62 or (k141_10_40 and k141_10_41 and k141_10_42 and k141_234_73)

40. Dipeptide transport via ABC system  gly asp (DIPEPabc13)
   ATP [cytosol] + Gly asp L [extracellular space] + H2O [cytosol] → ADP [cytosol] + Gly asp L [cytosol] + H+ [cytosol] + Phosphate [cytosol]
   Genes: k141_217_62 or (k141_10_40 and k141_10_41 and k141_10_42 and k141_234_73)

41. Dipeptide transport via ABC system  gly pro L (DIPEPabc14)
   ATP [cytosol] + Gly pro L C7H12N2O3 [extracellular space] + H2O [cytosol] → ADP [cytosol] + Gly pro L C7H12N2O3 [cytosol] + H+ [cytosol] + Phosphate [cytosol]
   Genes: k141_217_62 or (k141_10_40 and k141_10_41 and k141_10_42 and k141_234_73)

42. Dipeptide transport via ABC system  cgly (DIPEPabc15)
   ATP [cytosol] + Cys Gly [extracellular space] + H2O [cytosol] → ADP [cytosol] + Cys Gly [cytosol] + H+ [cytosol] + Phosphate [cytosol]
   Genes: k141_217_62 or (k141_10_40 and k141_10_41 and k141_10_42 and k141_234_73)

43. Dipeptide transport via ABC system  ala glu (DIPEPabc3)
   Ala L glu L [extracellular space] + ATP [cytosol] + H2O [cytosol] → ADP [cytosol] + Ala L glu L [cytosol] + H+ [cytosol] + Phosphate [cytosol]
   Genes: k141_217_62 or (k141_10_40 and k141_10_41 and k141_10_42 and k141_234_73)

44. Dipeptide transport via ABC system  gly asn (DIPEPabc8)
   ATP [cytosol] + Gly asn L [extracellular space] + H2O [cytosol] → ADP [cytosol] + Gly asn L [cytosol] + H+ [cytosol] + Phosphate [cytosol]
   Genes: k141_217_62 or (k141_10_40 and k141_10_41 and k141_10_42 and k141_234_73)

45. 5-Deoxy-D-ribose transport by diffusion (DRIBtex_1)
   5'-deoxyribose [cytosol] → 5'-deoxyribose [extracellular space]

46. S-methyl-5-thio-D-ribose 1-phosphate transport via diffusion (DRU1Ptex)
   5-Methylthio-5-deoxy-D-ribulose 1-phosphate [cytosol] → 5-Methylthio-5-deoxy-D-ribulose 1-phosphate [extracellular space]

47. D-serine transport via proton symport (DSERt2)
   H+ [extracellular space] + D-Serine [extracellular space] → H+ [cytosol] + D-Serine [cytosol]
   Genes: k141_130_3 or k141_15_12 or k141_65_31

48. 1-deoxy-d-xyluose transport (DXYLUDtex)
   1-deoxy-D-xylulose [extracellular space] ⇌ 1-deoxy-D-xylulose [periplasm]
   Genes: k141_109_25 or k141_11_21 or k141_211_20 or k141_229_1

49. Ethanolamine transport inout via proton symport (ETHAt6)
   Ethanolamine [extracellular space] + H+ [extracellular space] → Ethanolamine [cytosol] + H+ [cytosol]
   Genes: k141_279_40

50. Ethanesulfonate transport via ABC system (ETHSabc)
   ATP [cytosol] + Ethanesulfonate [extracellular space] + H2O [cytosol] → ADP [cytosol] + Ethanesulfonate [cytosol] + H+ [cytosol] + Phosphate [cytosol]
   Genes: k141_11_26 and k141_214_21

51. Iron (II) transport via ABC system (FE2abc)
   ATP [cytosol] + Fe2+ [extracellular space] + H2O [cytosol] → ADP [cytosol] + Fe2+ [cytosol] + H+ [cytosol] + Phosphate [cytosol]
   Genes: k141_145_68 or k141_156_48 or (k141_156_50 and k141_174_38) or (k141_156_50 and k141_174_38 and k141_174_40) or (k141_174_40 and k141_92_4 and k141_92_5 and k141_92_6)

52. Iron transport from ferric-dicitrate via ABC system (FE3DCITabc)
   ATP [cytosol] + Fe(III)dicitrate [extracellular space] + H2O [cytosol] → ADP [cytosol] + 2 Citrate [cytosol] + Iron (Fe3+) [cytosol] + H+ [cytosol] + Phosphate [cytosol]
   Genes: k141_156_50 and k141_174_38

53. Ferric iron uptake, plasma membrane (FE3t)
   Iron (Fe3+) [extracellular space] ⇌ Iron (Fe3+) [cytosol]
   Genes: (k141_106_10 and k141_208_117) or (k141_208_116 and k141_208_117)

54. Iron (III) transport via ABC system (FE3abc), EC 3.6.3.30
   ATP [cytosol] + Iron (Fe3+) [extracellular space] + H2O [cytosol] → ADP [cytosol] + Iron (Fe3+) [cytosol] + H+ [cytosol] + Phosphate [cytosol]
   Genes: k141_12_34 or k141_162_10 or k141_162_11 or k141_174_40 or k141_222_11 or (k141_12_33 and k141_12_34) or (k141_12_33 and k141_162_10) or (k141_12_34 and k141_162_11) or (k141_162_10 and k141_162_11)

55. Iron  III  dicitrate transport via ABC system (FEDCabc)
   ATP [cytosol] + 2 Citrate [extracellular space] + Iron (Fe3+) [extracellular space] + H2O [cytosol] → ADP [cytosol] + 2 Citrate [cytosol] + Iron (Fe3+) [cytosol] + H+ [cytosol] + Phosphate [cytosol]
   Genes: k141_162_10 or k141_92_3 or (k141_12_33 and k141_12_34) or (k141_162_10 and k141_162_11) or (k141_156_49 and k141_92_4 and k141_92_6)

56. Formate transport in via proton symport (FORt2)
   Formate [extracellular space] + H+ [extracellular space] → Formate [cytosol] + H+ [cytosol]
   Genes: k141_140_35 or k141_20_5

57. D-fructose transport via PEP:Pyr PTS (FRUpts)
   D-Fructose [extracellular space] + Phosphoenolpyruvate [cytosol] → D-Fructose 1-phosphate [cytosol] + Pyruvate [cytosol]
   Genes: k141_170_23 or (k141_103_124 and k141_279_14) or (k141_103_125 and k141_279_14) or (k141_103_126 and k141_279_14) or (k141_103_126 and k141_91_36) or (k141_170_23 and k141_279_14) or (k141_28_9 and k141_91_38) or (k141_6_54 and k141_6_55) or (k141_28_7 and k141_28_8 and k141_28_9) or (k141_103_124 and k141_103_125 and k141_103_126 and k141_279_14) or (k141_103_124 and k141_103_126 and k141_64_3 and k141_91_36) or (k141_28_7 and k141_28_8 and k141_64_2 and k141_91_35)

58. D-fructose transport in via proton symport (periplasm) (FRUt3)
   D-Fructose [periplasm] + H+ [periplasm] → D-Fructose [cytosol] + H+ [cytosol]
   Genes: k141_234_40

59. Fumarate reversible transport via symport (FUMt2r)
   Fumarate [extracellular space] + H+ [extracellular space] → Fumarate [cytosol] + H+ [cytosol]
   Genes: k141_103_10 or k141_282_8

60. D-galactonate transport via proton symport, reversible (GALCTNt2r)
   D-Galactonate [extracellular space] + H+ [extracellular space] → D-Galactonate [cytosol] + H+ [cytosol]
   Genes: k141_6_67

61. Galactarate transport in via proton symport (GALCTRt2)
   D Galactarate [extracellular space] + H+ [extracellular space] → D Galactarate [cytosol] + H+ [cytosol]
   Genes: k141_231_87

62. Galactitol transport via PEP:Pyr PTS (GALTpts)
   Galactitol [extracellular space] + Phosphoenolpyruvate [cytosol] → Galactitol 1-phosphate [cytosol] + Pyruvate [cytosol]
   Genes: k141_279_14 or (k141_145_145 and k141_166_1) or (k141_145_145 and k141_279_14) or (k141_145_143 and k141_145_145 and k141_166_1)

63. D-galacturonate transport via proton symport, reversible (GALURt2r)
   D-Galacturonate [extracellular space] + H+ [extracellular space] → D-Galacturonate [cytosol] + H+ [cytosol]
   Genes: k141_152_2

64. D-galactose transport via ABC system (GALabc), EC 3.6.3.17
   ATP [cytosol] + D-Galactose [extracellular space] + H2O [cytosol] → ADP [cytosol] + D-Galactose [cytosol] + H+ [cytosol] + Phosphate [cytosol]
   Genes: k141_184_17 or (k141_222_10 and k141_222_8 and k141_222_9)

65. D galactose transport in via proton symport (GALt2)
   D-Galactose [extracellular space] + H+ [extracellular space] → D-Galactose [cytosol] + H+ [cytosol]
   Genes: k141_103_83 or k141_231_32 or k141_231_75 or k141_273_66

66. D-glucosamine transport via PEP:Pyr PTS (GAMpts)
   D-Glucosamine [extracellular space] + Phosphoenolpyruvate [cytosol] → D-Glucosamine 6-phosphate [cytosol] + Pyruvate [cytosol]
   Genes: k141_199_11 or k141_279_14 or k141_48_21 or (k141_232_33 and k141_279_14)

67. Gamma butyrobetaine transport in via ABC system (GBBTNabc)
   ATP [cytosol] + Gamma-butyrobetaine [extracellular space] + H2O [cytosol] → ADP [cytosol] + Gamma-butyrobetaine [cytosol] + H+ [cytosol] + Phosphate [cytosol]
   Genes: k141_45_13 and k141_45_14

68. D-gluconate transport via proton symport, reversible (GLCNt2r)
   D-Gluconate [extracellular space] + H+ [extracellular space] → D-Gluconate [cytosol] + H+ [cytosol]
   Genes: k141_145_73 or k141_48_49

69. D-glucuronate transport via proton symport, reversible (GLCURt2r)
   D-Glucuronate [extracellular space] + H+ [extracellular space] → D-Glucuronate [cytosol] + H+ [cytosol]
   Genes: k141_152_2 or k141_48_88

70. D-glucose transport via ABC system (GLCabc), EC 3.6.3.17
   ATP [cytosol] + D-Glucose [extracellular space] + H2O [cytosol] → ADP [cytosol] + D-Glucose [cytosol] + H+ [cytosol] + Phosphate [cytosol]
   Genes: k141_145_109 or (k141_222_8 and k141_234_64) or (k141_145_108 and k141_145_110 and k141_222_8) or (k141_222_10 and k141_222_8 and k141_222_9)

71. D-glucose transport via PEP:Pyr PTS (GLCpts)
   D-Glucose [extracellular space] + Phosphoenolpyruvate [cytosol] → D-Glucose 6-phosphate [cytosol] + Pyruvate [cytosol]
   Genes: k141_48_21 or (k141_103_124 and k141_279_14) or (k141_103_125 and k141_279_14) or (k141_103_126 and k141_279_14) or (k141_208_44 and k141_279_14) or (k141_231_59 and k141_279_15) or (k141_232_33 and k141_279_14) or (k141_208_44 and k141_217_76 and k141_279_14)

72. L-glutamine transport via ABC system (GLNabc), EC 3.6.3.21
   ATP [cytosol] + L-Glutamine [extracellular space] + H2O [cytosol] → ADP [cytosol] + L-Glutamine [cytosol] + H+ [cytosol] + Phosphate [cytosol]
   Genes: k141_208_177 or k141_230_73 or k141_237_97 or k141_237_98 or k141_242_22 or (k141_109_123 and k141_232_16) or (k141_230_71 and k141_242_22) or (k141_230_72 and k141_230_73) or (k141_230_73 and k141_237_100 and k141_237_98) or (k141_230_71 and k141_230_72 and k141_237_98 and k141_66_2)

73. Glucan transport via ATP transporter (GLUCAN2abc)
   ATP [cytosol] + Beta-1,3/1,4-glucan (Barley, n=6, Glc beta1->3,4 Glc) [extracellular space] + H2O [cytosol] → ADP [cytosol] + Beta-1,3/1,4-glucan (Barley, n=6, Glc beta1->3,4 Glc) [cytosol] + H+ [cytosol] + Phosphate [cytosol]
   Genes: k141_170_11

74. Glucan transport via ATP transporter (GLUCANabc)
   ATP [cytosol] + Beta-1,3/1,4-glucan (Barley, n=4, Glc beta1->3,4 Glc) [extracellular space] + H2O [cytosol] → ADP [cytosol] + Beta-1,3/1,4-glucan (Barley, n=4, Glc beta1->3,4 Glc) [cytosol] + H+ [cytosol] + Phosphate [cytosol]
   Genes: k141_170_11

75. L-glutamate transport via ABC system (GLUabc), EC 3.6.3.21
   ATP [cytosol] + L-Glutamate [extracellular space] + H2O [cytosol] → ADP [cytosol] + L-Glutamate [cytosol] + H+ [cytosol] + Phosphate [cytosol]
   Genes: k141_208_177 or k141_230_73 or k141_237_97 or k141_237_98 or (k141_230_72 and k141_230_73) or (k141_237_97 and k141_237_98) or (k141_232_16 and k141_232_17 and k141_232_18)

76. L glutamate transport via proton symport  reversible (GLUt2r)
   L-Glutamate [extracellular space] + H+ [extracellular space] → L-Glutamate [cytosol] + H+ [cytosol]
   Genes: k141_103_83 or k141_158_12 or k141_184_24 or k141_81_12

77. Na+/glutamate symport (GLUt4)
   L-Glutamate [extracellular space] + Sodium [extracellular space] → L-Glutamate [cytosol] + Sodium [cytosol]
   Genes: k141_103_37 or k141_158_12 or k141_230_152 or k141_81_12

78. Glycerol 3 phosphate transport in via proton symport (GLY3Pt2)
   Glycerol 3-phosphate [extracellular space] + H+ [extracellular space] → Glycerol 3-phosphate [cytosol] + H+ [cytosol]
   Genes: k141_109_54

79. Glycine betaine transport via ABC system (GLYBabc)
   ATP [cytosol] + Glycine betaine [extracellular space] + H2O [cytosol] → ADP [cytosol] + Glycine betaine [cytosol] + H+ [cytosol] + Phosphate [cytosol]
   Genes: k141_45_14 or (k141_45_13 and k141_45_14) or (k141_53_22 and k141_53_23) or (k141_45_14 and k141_45_15 and k141_53_22)

80. Glycine betaine transport via proton symport, reversible (GLYBt2r)
   Glycine betaine [extracellular space] + H+ [extracellular space] → Glycine betaine [cytosol] + H+ [cytosol]
   Genes: k141_191_2

81. Sn-Glycerol 3-phosphate transport via ABC system (GLYC3Pabc), EC 3.6.3.20
   ATP [cytosol] + Glycerol 3-phosphate [extracellular space] + H2O [cytosol] → ADP [cytosol] + Glycerol 3-phosphate [cytosol] + H+ [cytosol] + Phosphate [cytosol]
   Genes: (k141_145_108 and k141_145_109) or (k141_145_110 and k141_145_111)

82. Glycerol-3-phosphate : phosphate antiporter (GLYC3Pt6)
   Glycerol 3-phosphate [extracellular space] + Phosphate [cytosol] → Glycerol 3-phosphate [cytosol] + Phosphate [extracellular space]
   Genes: k141_109_54 or k141_172_22 or k141_29_8

83. Gly-Cys ABC transporters (GLYCYSabc)
   ATP [cytosol] + Gly-Cys [extracellular space] + H2O [cytosol] → ADP [cytosol] + Gly-Cys [cytosol] + Phosphate [cytosol]
   Genes: k141_217_62

84. Dipeptide transport via ABC system gly-gln (GLYGLNtr)
   ATP [cytosol] + Gly-Gln [extracellular space] + H2O [cytosol] → ADP [cytosol] + Gly-Gln [cytosol] + H+ [cytosol] + Phosphate [cytosol]
   Genes: k141_217_62

85. Tripeptide transport (GLYGLYGLNtr)
   ATP [cytosol] + Glycine-glycine-glutamine tripeptide [extracellular space] + H2O [cytosol] → ADP [cytosol] + Glycine-glycine-glutamine tripeptide [cytosol] + H+ [cytosol] + Phosphate [cytosol]
   Genes: k141_217_62

86. Gly-Leu ABC transporters (GLYLEUtr)
   ATP [cytosol] + Gly-Leu [extracellular space] + H2O [cytosol] → ADP [cytosol] + Gly-Leu [cytosol] + Phosphate [cytosol]
   Genes: k141_217_62

87. Dipeptide transport via ABC system gly-met (GLYMETtr)
   ATP [cytosol] + Gly-Met [extracellular space] + H2O [cytosol] → ADP [cytosol] + Gly-Met [cytosol] + H+ [cytosol] + Phosphate [cytosol]
   Genes: k141_217_62

88. Gly-Phe ABC transporters (GLYPHEtr)
   ATP [cytosol] + Gly-Phe [extracellular space] + H2O [cytosol] → ADP [cytosol] + Gly-Phe [cytosol] + Phosphate [cytosol]
   Genes: k141_217_62

89. Gly-Try ABC transporters (GLYTYRabc)
   ATP [cytosol] + Gly-Tyr [extracellular space] + H2O [cytosol] → ADP [cytosol] + Gly-Tyr [cytosol] + Phosphate [cytosol]
   Genes: k141_217_62

90. Glycine transport via ABC system (GLYabcpp)
   ATP [cytosol] + Glycine [periplasm] + H2O [cytosol] → ADP [cytosol] + Glycine [cytosol] + H+ [cytosol] + Phosphate [cytosol]
   Genes: (k141_145_113 and k141_145_114 and k141_145_115) or (k141_66_2 and k141_66_3 and k141_66_4 and k141_66_5)

91. Glutathione transport (GTHRDt2_1)
   ATP [cytosol] + Reduced glutathione [extracellular space] + H2O [cytosol] → ADP [cytosol] + Reduced glutathione [cytosol] + H+ [cytosol] + Phosphate [cytosol]
   Genes: (k141_109_121 and k141_237_98) or (k141_10_41 and k141_230_50) or (k141_237_97 and k141_237_98) or (k141_145_138 and k141_170_11 and k141_230_50 and k141_234_45) or (k141_145_138 and k141_230_50 and k141_234_44 and k141_234_45) or (k141_170_11 and k141_230_47 and k141_230_50 and k141_234_45) or (k141_170_11 and k141_230_50 and k141_234_43 and k141_234_45) or (k141_230_47 and k141_230_50 and k141_234_44 and k141_234_45) or (k141_230_50 and k141_234_43 and k141_234_44 and k141_234_45)

92. H2s transport (diffusion) (H2St1)
   Hydrogen sulfide [cytosol] ⇌ Hydrogen sulfide [extracellular space]
   Genes: none (spontaneous)

93. Hexadecanoate transport via proton symport (HDCAt2pp)
   H+ [periplasm] + Hexadecanoate (n-C16:0) [periplasm] → H+ [cytosol] + Hexadecanoate (n-C16:0) [cytosol]
   Genes: k141_109_160

94. Heme transport via ABC system (HEMEti), EC 3.6.3.41
   ATP [cytosol] + H2O [cytosol] + Protoheme [extracellular space] → ADP [cytosol] + H+ [cytosol] + Protoheme [cytosol] + Phosphate [cytosol]
   Genes: k141_109_10 or k141_92_6 or (k141_92_5 and k141_92_6)

95. Hexanesulfonate transport via ABC system (HEXSabc)
   ATP [cytosol] + H2O [cytosol] + Hexanesulfonate [extracellular space] → ADP [cytosol] + H+ [cytosol] + Hexanesulfonate [cytosol] + Phosphate [cytosol]
   Genes: k141_11_26 and k141_214_21

96. Mercury transport (HGt)
   Mercury charged 2 [extracellular space] ⇌ Mercury charged 2 [cytosol]

97. L-histidine transport via ABC system (HISabc), EC 3.6.3.21
   ATP [cytosol] + H2O [cytosol] + L-Histidine [extracellular space] → ADP [cytosol] + H+ [cytosol] + L-Histidine [cytosol] + Phosphate [cytosol]
   Genes: k141_109_121 or k141_109_122 or k141_109_123 or k141_109_125 or k141_208_177 or k141_230_73 or k141_237_97 or k141_237_98

98. L histidine reversible transport via proton symport (HISt2r)
   H+ [extracellular space] + L-Histidine [extracellular space] → H+ [cytosol] + L-Histidine [cytosol]
   Genes: k141_184_24

99. Hydroxymethl pyrimidine phosphate ABC transport (HMPPtr)
   4-Amino-5-hydroxymethyl-2-methylpyrimidine [extracellular space] + ATP [cytosol] + H2O [cytosol] → 4-Amino-5-hydroxymethyl-2-methylpyrimidine [cytosol] + ADP [cytosol] + H+ [cytosol] + Phosphate [cytosol]
   Genes: k141_230_62

100. Ydroxyphenylacetate transport in via proton symporter (HPACt2r)
   4-Hydroxyphenylacetate [extracellular space] + H+ [extracellular space] → 4-Hydroxyphenylacetate [cytosol] + H+ [cytosol]
   Genes: k141_109_42

101. Hydroquinone transport inout via proton symport (HQNt6)
   H+ [extracellular space] + Hydroquinone [extracellular space] ⇌ H+ [cytosol] + Hydroquinone [cytosol]

102. L-isoleucine transport via ABC system (ILEabc)
   ATP [cytosol] + H2O [cytosol] + L-Isoleucine [extracellular space] → ADP [cytosol] + H+ [cytosol] + L-Isoleucine [cytosol] + Phosphate [cytosol]
   Genes: k141_208_177 or k141_230_73 or k141_237_97 or k141_237_98 or (k141_145_113 and k141_145_114 and k141_145_115 and k141_145_116)

103. L isoleucine reversible transport via proton symport (ILEt2r)
   H+ [extracellular space] + L-Isoleucine [extracellular space] → H+ [cytosol] + L-Isoleucine [cytosol]
   Genes: k141_216_15

104. Inositol transport in via ABC transport (INSTabc)
   ATP [cytosol] + H2O [cytosol] + Myo-Inositol [extracellular space] → ADP [cytosol] + H+ [cytosol] + Myo-Inositol [cytosol] + Phosphate [cytosol]
   Genes: k141_234_64

105. Inositol transport in via proton symport (INSTt2)
   H+ [extracellular space] + Myo-Inositol [extracellular space] → H+ [cytosol] + Myo-Inositol [cytosol]
   Genes: k141_231_32 or k141_273_66 or k141_28_16

106. Inosine transport in via proton symport (INSt2)
   H+ [extracellular space] + Inosine [extracellular space] → H+ [cytosol] + Inosine [cytosol]
   Genes: k141_116_18

107. Isethionate transport via ABC system (ISTNTabc)
   ATP [cytosol] + H2O [cytosol] + Isethionate [extracellular space] → ADP [cytosol] + H+ [cytosol] + Isethionate [cytosol] + Phosphate [cytosol]
   Genes: k141_11_26 and k141_214_21

108. Lactose transport via ABC system (import) (LCTSabc)
   ATP [cytosol] + H2O [cytosol] + Lactose [extracellular space] → ADP [cytosol] + H+ [cytosol] + Lactose [cytosol] + Phosphate [cytosol]
   Genes: k141_145_109 or k141_234_44 or (k141_145_109 and k141_145_110)

109. L-leucine transport via ABC system (LEUabc)
   ATP [cytosol] + H2O [cytosol] + L-Leucine [extracellular space] → ADP [cytosol] + H+ [cytosol] + L-Leucine [cytosol] + Phosphate [cytosol]
   Genes: k141_208_177 or k141_230_73 or k141_237_97 or k141_237_98 or (k141_145_113 and k141_145_114 and k141_145_115 and k141_145_116)

110. L-leucine transport in via sodium symport (LEUt4rpp)
   L-Leucine [periplasm] + Sodium [periplasm] ⇌ L-Leucine [cytosol] + Sodium [cytosol]
   Genes: k141_216_15

111. L leucine reversible transport via proton symport (LEUt2r)
   H+ [extracellular space] + L-Leucine [extracellular space] → H+ [cytosol] + L-Leucine [cytosol]
   Genes: k141_216_15

112. Lipoate transport via proton symport (LIPOPBt)
   H+ [extracellular space] + Lipoate [extracellular space] → H+ [cytosol] + Lipoate [cytosol]
   Genes: k141_130_26

113. Laminoribiose transport via ABC-transporter (LMN2abc)
   ATP [cytosol] + H2O [cytosol] + Laminaribiose [extracellular space] → ADP [cytosol] + H+ [cytosol] + Laminaribiose [cytosol] + Phosphate [cytosol]
   Genes: (k141_10_43 and k141_234_44) or (k141_222_10 and k141_222_8 and k141_222_9)